Cola_base (Unsaif/metabolic_modelling_advancements): Vitamins and Cofactor Biosynthesis
Organism: an organism or community that the file does not name
6 reactions and 4 genes.
The model file names no subsystems; reactions are grouped by the subsystem or pathway that their identifiers have in BiGG, VMH, KEGG or MetaCyc, so a group may be only a fragment of its pathway.

- Coenzyme A + H2O => 2 H+ + Pantetheine 4'-phosphate + Adenosine 3',5'-bisphosphate in the cytosol. Acyl Carrier Protein Synthase (EC 3.6.1.-), encoded by WP_015267404.1.
- 2 S-Adenosyl-L-methionine + Coproporphyrinogen III + 2 Nicotinamide adenine dinucleotide phosphate - reduced + 2 Ferredoxin (oxidized form 4:2) => 2 CO2 + 2 5'-Deoxyadenosine + 2 H+ + 2 L-Methionine + 2 Nicotinamide adenine dinucleotide phosphate + Protoporphyrinogen IX + 2 Ferredoxin (reduced form 4:2) in the cytosol. Oxygen Independent coproporphyrinogen-III oxidase, encoded by WP_015264472.1.
- 4-Amino-5-hydroxymethyl-2-methylpyrimidine + CTP => 4-Amino-2-methyl-5-phosphomethylpyrimidine + CDP + H+ in the cytosol. Hydroxymethylpyrimidine kinase (CTP), encoded by WP_015264079.1.
- 4-Amino-5-hydroxymethyl-2-methylpyrimidine + UTP => 4-Amino-2-methyl-5-phosphomethylpyrimidine + H+ + UDP in the cytosol. Hydroxymethylpyrimidine kinase (UTP), encoded by WP_015264079.1.
- 4-Amino-5-hydroxymethyl-2-methylpyrimidine + GTP => 4-Amino-2-methyl-5-phosphomethylpyrimidine + GDP + H+ in the cytosol. Hydroxymethylpyrimidine kinase (GTP), encoded by WP_015264079.1.
- D-4'-Phosphopantothenate + CTP + L-Cysteine => N-((R)-4-Phosphopantothenoyl)-L-cysteine + CDP + H+ + Phosphate in the cytosol. Phosphopantothenate-cysteine ligase (EC 6.3.2.5), encoded by WP_015265881.1.